# Butanoate metabolism - Yersinia pseudotuberculosis ATCC 6904
KEGG pathway ypq00650
Organism: Yersinia pseudotuberculosis ATCC 6904 (Prokaryotes > Bacteria > Enterobacteria > Yersinia)
Genes are placed on KEGG's reference pathway by orthology. The organism may not use every step.
Class: Metabolism > Carbohydrate metabolism

[GABA (gamma-Aminobutyrate) shunt (module M00027, partly present)]
(1) L-Glutamate => 4-Aminobutanoate. Reaction R00261. No gene is listed for this step.
(2) 4-Aminobutanoate <=> Succinate semialdehyde. 4-Aminobutanoate + 2-Oxoglutarate <=> Succinate semialdehyde + L-Glutamate (R01648, EC 2.6.1.19). Catalysed by 4-aminobutyrate aminotransferase: gabT (DJ40_3731).
(3) Succinate semialdehyde => Succinate. Succinate semialdehyde + NAD+ + H2O <=> Succinate + NADH + H+ (R00713, EC 1.2.1.16). Catalysed by succinate-semialdehyde dehydrogenase / glutarate-semialdehyde dehydrogenase: DJ40_2871, DJ40_907. Alternatively: Succinate semialdehyde + NADP+ + H2O <=> Succinate + NADPH + H+ (R00714, EC 1.2.1.16, 1.2.1.79). Catalysed by succinate-semialdehyde dehydrogenase / glutarate-semialdehyde dehydrogenase: DJ40_2871, DJ40_907.

[Further reactions]
- Acetoacetyl-CoA + Acetyl-CoA => (S)-3-Hydroxy-3-methylglutaryl-CoA. (S)-3-Hydroxy-3-methylglutaryl-CoA + CoA <=> Acetyl-CoA + H2O + Acetoacetyl-CoA (R01978, EC 2.3.3.10). Catalysed by hydroxymethylglutaryl-CoA synthase: DJ40_746.
- Succinate <=> Fumarate. Quinone + Succinate <=> Hydroquinone + Fumarate (R02164, EC 1.3.5.1). Catalysed by succinate dehydrogenase flavoprotein subunit: sdhA (DJ40_1102); succinate dehydrogenase iron-sulfur subunit: sdhB (DJ40_1101); succinate dehydrogenase cytochrome b subunit: sdhC (DJ40_1104); succinate dehydrogenase membrane anchor subunit: sdhD (DJ40_1103); succinate dehydrogenase flavoprotein subunit: frdA (DJ40_1994); succinate dehydrogenase iron-sulfur subunit: frdB (DJ40_1995); succinate dehydrogenase subunit C: frdC (DJ40_1996); succinate dehydrogenase subunit D: frdD (DJ40_1997).
- (R)-Malate <=> Pyruvate. (R)-Malate + NAD+ <=> Pyruvate + CO2 + NADH + H+ (R00215, EC 1.1.1.83). Catalysed by tartrate dehydrogenase/decarboxylase / D-malate dehydrogenase: DJ40_4010.
- Pyruvate => Acetyl-CoA. Acetyl-CoA + Formate <=> CoA + Pyruvate (R00212, EC 2.3.1.54). Catalysed by formate C-acetyltransferase: pflB (DJ40_819).
- Pyruvate => (S)-2-Acetolactate. (S)-2-Acetolactate + CO2 <=> 2 Pyruvate (R00226, EC 2.2.1.6). Catalysed by acetolactate synthase I/II/III large subunit: ilvB (DJ40_2282), ilvB (DJ40_90), ilvB (DJ40_1695); acetolactate synthase I/III small subunit: ilvN (DJ40_89), ilvN (DJ40_1694); acetolactate synthase II small subunit: ilvM (DJ40_2281).
- Pyruvate => Acetyl-CoA. 2 Reduced ferredoxin + Acetyl-CoA + CO2 + 2 H+ <=> 2 Oxidized ferredoxin + Pyruvate + CoA (R01196, EC 1.2.7.1). Catalysed by pyruvate-ferredoxin/flavodoxin oxidoreductase: nifJ (DJ40_55).
- Butanal => Butanoyl-CoA. Butanal + CoA + NAD+ <=> Butanoyl-CoA + NADH + H+ (R01172, EC 1.2.1.10). Catalysed by acetaldehyde dehydrogenase / alcohol dehydrogenase: adhE (DJ40_201).
- Crotonoyl-CoA => Butanoyl-CoA. Butanoyl-CoA + NAD+ <=> Crotonoyl-CoA + NADH + H+ (R01171, EC 1.3.1.44). Catalysed by enoyl-[acyl-carrier protein] reductase / trans-2-enoyl-CoA reductase (NAD+): DJ40_2454.
- Crotonoyl-CoA <=> (S)-3-Hydroxybutanoyl-CoA. (S)-3-Hydroxybutanoyl-CoA <=> Crotonoyl-CoA + H2O (R03026, EC 4.2.1.17). Catalysed by 3-hydroxyacyl-CoA dehydrogenase / enoyl-CoA hydratase / 3-hydroxybutyryl-CoA epimerase: fadJ (DJ40_3908); 3-hydroxyacyl-CoA dehydrogenase / enoyl-CoA hydratase / 3-hydroxybutyryl-CoA epimerase / enoyl-CoA isomerase: fadB (DJ40_2154).
- (S)-3-Hydroxybutanoyl-CoA <=> Acetoacetyl-CoA. (S)-3-Hydroxybutanoyl-CoA + NAD+ <=> Acetoacetyl-CoA + NADH + H+ (R01975, EC 1.1.1.35). Catalysed by 3-hydroxyacyl-CoA dehydrogenase / enoyl-CoA hydratase / 3-hydroxybutyryl-CoA epimerase: fadJ; 3-hydroxyacyl-CoA dehydrogenase / enoyl-CoA hydratase / 3-hydroxybutyryl-CoA epimerase / enoyl-CoA isomerase: fadB.
- (S)-3-Hydroxybutanoyl-CoA <=> (R)-3-Hydroxybutanoyl-CoA (R03276, EC 5.1.2.3). Catalysed by 3-hydroxyacyl-CoA dehydrogenase / enoyl-CoA hydratase / 3-hydroxybutyryl-CoA epimerase: fadJ; 3-hydroxyacyl-CoA dehydrogenase / enoyl-CoA hydratase / 3-hydroxybutyryl-CoA epimerase / enoyl-CoA isomerase: fadB.

[Compounds on the reference map, across all species]
Pyruvate; Acetyl-CoA; L-Glutamate; 2-Oxoglutarate; Succinate; Succinyl-CoA; Fumarate; Methanol; Butanoyl-CoA; Acetoacetate; Acetone; Succinate semialdehyde; Butanoic acid; Acetoacetyl-CoA; 4-Aminobutanoate; (S)-3-Hydroxy-3-methylglutaryl-CoA; (R)-Malate; Diacetyl; (R)-Acetoin; Crotonoyl-CoA; 4-Hydroxybutanoic acid; (R)-3-Hydroxybutanoate; (S)-3-Hydroxybutanoyl-CoA; Maleic acid; Butanal; (S)-Acetoin; Propan-2-ol; Vinylacetyl-CoA; Glutaconyl-1-CoA; Butanoylphosphate; 2-Hydroxyglutarate; (R,R)-Butane-2,3-diol; (S,S)-Butane-2,3-diol; 2-Hydroxyglutaryl-CoA; (R)-3-Hydroxybutanoyl-CoA; (R)-3-((R)-3-Hydroxybutanoyloxy)butanoate; (S)-2-Acetolactate; 1-Butanol; Poly-beta-hydroxybutyrate; 3-Butynoate; 3-Butyn-1-al; 3-Butyn-1-ol; 4-Hydroxybutyryl-CoA; Methyl acetate; meso-2,3-Butanediol; Propane; Butane

[Related pathways]
- Glycolysis / Gluconeogenesis; Citrate cycle (TCA cycle); Alanine, aspartate and glutamate metabolism; Arginine and proline metabolism; Pyruvate metabolism; Vitamin B6 metabolism
